Cardiolipin Biosynthesis CL(i-14:0/i-18:0/20:0/20:0) (SMP0464135)

Organism: Homo sapiens
Category: Metabolite Pathway / Metabolic

Summary:
Cardiolipin (CL) is an important component of the inner mitochondrial membrane where it constitutes about 20% of the total lipid composition. It is essential for the optimal function of numerous enzymes that are involved in mitochondrial energy metabolism (Wikipedia). Cardiolipin biosynthesis occurs mainly in the mitochondria, but there also exists an alternative synthesis route for CDP-diacylglycerol that takes place in the endoplasmic reticulum. This second route may supplement this pathway. All membrane-localized enzymes are coloured dark green in the image. First, dihydroxyacetone phosphate (or glycerone phosphate) from glycolysis is used by the cytosolic enzyme glycerol-3-phosphate dehydrogenase [NAD(+)] to synthesize sn-glycerol 3-phosphate. Second, the mitochondrial outer membrane enzyme glycerol-3-phosphate acyltransferase esterifies an acyl-group to the sn-1 position of sn-glycerol 3-phosphate to form 1-acyl-sn-glycerol 3-phosphate (lysophosphatidic acid or LPA). Third, the enzyme 1-acyl-sn-glycerol-3-phosphate acyltransferase converts LPA into phosphatidic acid (PA or 1,2-diacyl-sn-glycerol 3-phosphate) by esterifying an acyl-group to the sn-2 position of the glycerol backbone. PA is then transferred to the inner mitochondrial membrane to continue cardiolipin synthesis. Fourth, magnesium-dependent phosphatidate cytidylyltransferase catalyzes the conversion of PA into CDP-diacylglycerol. Fifth, CDP-diacylglycerol--glycerol-3-phosphate 3-phosphatidyltransferase synthesizes phosphatidylglycerophosphate (PGP). Sixth, phosphatidylglycerophosphatase and protein-tyrosine phosphatase dephosphorylates PGP to form phosphatidylglycerol (PG). Last, cardiolipin synthase catalyzes the synthesis of cardiolipin by transferring a phosphatidyl group from a second CDP-diacylglycerol to PG. It requires a divalent metal cation cofactor.

References:
PMID 16678169, PMID 21173190, PMID 16460752, PMID 24549054, PMID 7772607, PMID 14702039, PMID 17974005